D-Glutamine and D-glutamate metabolism in Parabacteroides sp. 426-9 (metagenomic species pangenome msp_0155)
Subsystem of Gut microbiome atlas model msp_0155, a genome-scale metabolic model of Parabacteroides sp. 426-9 (metagenomic species pangenome msp_0155). It holds 4 reactions.
The model file names no subsystems; reactions are grouped by the subsystem or pathway that their identifiers have in BiGG, VMH, KEGG or MetaCyc, so a group may be only a fragment of its pathway.

1. L-Glutamate racemase (rxn00193), EC 5.1.1.3
   L-Glutamate ⇌ D-Glutamate  (cytosol)

2. UDP-N-acetylmuramoyl-L-alanine:D-glutamate ligase(ADP-forming) (rxn02008), EC 6.3.2.9
   ATP + D-Glutamate + UDP-N-acetylmuramoyl-L-alanine → ADP + Phosphate + H+ + UDP-N-acetylmuramoyl-L-alanyl-D-glutamate  (cytosol)

3. D-Glutamine amidohydrolase (rxn01153), EC 3.5.1.2, 3.5.1.35, 3.5.1.38
   H2O + D-Glutamine → NH3 + D-Glutamate  (cytosol)

4. UDP-N-acetylmuramate:L-alanine ligase (ADP-forming) (rxn02286), EC 6.3.2.8
   ATP + L-Alanine + UDP-MurNAc → ADP + Phosphate + H+ + UDP-N-acetylmuramoyl-L-alanine  (cytosol)